Citrate cycle (TCA cycle) in Gardnerella vaginalis
Subsystem of 2702.507 (emmamglass/bacterialvaginosis_interactions), a genome-scale metabolic model of Gardnerella vaginalis. It holds 3 reactions and 3 genes.
The model file names no subsystems; reactions are grouped by the subsystem or pathway that their identifiers have in BiGG, VMH, KEGG or MetaCyc, so a group may be only a fragment of its pathway.
Gene identifiers with a prefix, such as gvg:HMPREF0421_20564, appear to be sequence matches in KEGG and can belong to other species.

- Q + Succinate ⇌ QH2 + Fumarate in the cytosol. Complex_II (EC 1.3.5.1), encoded by gvg:HMPREF0421_20564 or gvh:HMPREF9231_0611.
- L-Malate ⇌ H2O + Fumarate in the cytosol. Fumarate Hydratase (EC 4.2.1.2), encoded by ccv:CCV52592_0433.
- ATP + CoA + Citrate ⇌ ADP + Phosphate + Acetyl-CoA + Oxaloacetate in the cytosol. Acetyl-Coa:Oxaloacetate C-Acetyltransferase [(Pro-S)-Carboxymethyl-Forming, Adp-Phosphorylating] (EC 2.3.3.8), no gene assigned.

Genes: gvg:HMPREF0421_20564, gvh:HMPREF9231_0611, ccv:CCV52592_0433